One subsystem of AGORA2 Enterococcus faecium C309, a genome-scale metabolic model of Enterococcus faecium C309, version 2.01: 3 reactions and 4 genes.

1. L-ascorbate 6-phosphate lactonase, EC 3.1.1.-
   L-ascorbate-6-phosphate + Water => 3-keto-L-gulonate-6-phosphate + proton  (cytosol)
   Genes: Y51_RS0105190
   MetaNetX MNXR68413

2. galactarate dehydratase, EC 4.2.1.42
   D-Galactarate => 5-Dehydro-4-deoxy-D-glucarate + Water  (cytosol)
   Genes: WP_002294532.1 or Y51_RS0109890
   MetaNetX MNXR2498

3. L-Gulono-1,4-lactone lactonohydrolase
   L-gulono-1,4-lactone + Water <=> L-gulonate + proton  (cytosol)
   Genes: pth

Subsystem: Ascorbate and aldarate metabolism